One subsystem of AGORA2 Salmonella enterica subsp enterica serovar Schwarzengrund str CVM19633, a genome-scale metabolic model of Salmonella enterica subsp enterica serovar Schwarzengrund str CVM19633, version 2.01: 44 reactions and 65 genes.

- 1-Pyrroline-4-hydroxy-2-carboxylate + H2O + H+ <-> 2,5-Dioxopentanoate + Ammonium in the cytosol. 1-Pyrroline-4-hydroxy-2-carboxylate aminohydrolase (decyclizing) (EC 3.5.4.22), encoded by SESB_RS12895.
- 5-Deoxyadenosine + H2O -> 5-deoxyribose + Adenine in the cytosol. 5-deoxyadenosine nuclosidase, no gene assigned.
- N(2)-acetyl-L-ornithine + 2-Oxoglutarate <-> 2-acetamido-5-oxopentanoate + L-glutamate in the cytosol. acetylornithine transaminase (EC 2.6.1.11), encoded by 439843.8.4304_7.peg.
- ATP + L-glutamate -> ADP + L-Glutamate 5-phosphate in the cytosol. glutamate 5-kinase (EC 2.7.2.11), encoded by 439843.8.474.peg.
- L-Glutamate 5-phosphate + H+ + NADPH <-> L-Glutamate 5-semialdehyde + NADP+ + phosphate in the cytosol. Glutamate-5-semialdehyde dehydrogenase, reversible (EC 1.2.1.41), encoded by SESB_RS17465.
- N(2)-acetyl-L-ornithine + L-glutamate <-> N-acetyl-L-glutamate(2-) + Ornithine in the cytosol. ornithine transacetylase (EC 2.3.1.35), encoded by 439843.8.4303.peg.
- N-acetyl-L-glutamate(2-) + ATP -> N-acetyl-L-gamma-glutamyl phosphate(3-) + ADP in the cytosol. acetylglutamate kinase (EC 2.7.2.8), encoded by (WP_001068656.1 or SESB_RS13855) or (WP_001068656.1 or SESB_RS13855).
- 4-Aminobutanoate + L-arginine <-> 4-Guanidinobutanoate + Ornithine in the cytosol. L-Arginine:glycine amidinotransferase, encoded by WP_000130179.1 or SESB_RS15965 or SESB_RS00910 or SESB_RS13825.
- 4-Guanidinobutanoate + H2O <-> 4-Aminobutanoate + Urea in the cytosol. 4-Guanidinobutanoate amidinohydrolase, encoded by SESB_RS15160 or WP_001180667.1.
- S-Adenosyl-L-methionine + H+ -> S-Adenosylmethioninamine + CO2 in the cytosol. Adenosylmethionine Decarboxylase (EC 4.1.1.50), encoded by SESB_RS01710.
- Allophanate + H2O + 3 H+ -> 2 CO2 + 2 Ammonium in the cytosol. allophanate hydrolase (EC 3.5.1.54), encoded by SESB_RS18785 and SESB_RS18790.
- 4-Guanidinobutanamide + H2O -> 4-Guanidinobutanoate + Ammonium in the cytosol. amidase (EC 3.5.1.4), encoded by SESB_RS17535.
- H2O + 2-Phenylacetamide -> Ammonium + phenylacetate in the cytosol. amidase (EC 3.5.1.4), encoded by SESB_RS17535.
- Acetamide + H2O -> Acetate + Ammonium in the cytosol. amidase (EC 3.5.1.4), encoded by SESB_RS17535.
- Acrylamide + H2O -> acrylate + Ammonium in the cytosol. amidase (EC 3.5.1.4), encoded by SESB_RS17535.
- L-arginine + H2O -> L-citrulline + Ammonium in the cytosol. Arginine deiminase (EC 3.5.3.6), encoded by (SESB_RS00265 or WP_000410843.1) or (SESB_RS00265 or WP_000410843.1).
- L-arginine + H+ -> agmatinium(2+) + CO2 in the cytosol. arginine decarboxylase (EC 4.1.1.19), encoded by SESB_RS10655 or SESB_RS06910 or (WP_001278580.1 or WP_000978689.1).
- agmatinium(2+) + H2O -> Putrescine + Urea in the cytosol. agmatinase (EC 3.5.3.11), encoded by SESB_RS06905 or WP_000105550.1.
- Putrescine + Spermidine <-> trimethylenediaminium + Homospermidine in the cytosol. Spermidine:putrescine 4-aminobutyltransferase, encoded by WP_000197211.1 or SESB_RS02975 or SESB_RS13785.
- 2 Putrescine <-> Homospermidine + Ammonium in the cytosol. Putrescine:putrescine 4-aminobutyltransferase (ammonia-forming), encoded by SESB_RS13785 or WP_000197211.1 or SESB_RS02975.
- 2-Oxoglutarate + Putrescine -> 4-Aminobutanal + L-glutamate in the cytosol. Putrescine Transaminase (EC 2.6.1.29), encoded by SESB_RS14615 or WP_000581214.1.
- L-arginine <-> D-arginine in the cytosol. Arginine racemase, encoded by SESB_RS12390 or SESB_RS16945.
- L-arginine + Succinyl-CoA -> CoA + H+ + N2-Succinyl-L-arginine in the cytosol. Arginine succinyltransferase (EC 2.3.1.109), encoded by WP_001263885.1 or SESB_RS19275.
- 2 H2O + 2 H+ + N2-Succinyl-L-arginine -> CO2 + 2 Ammonium + N2-Succinyl-L-ornithine in the cytosol. Succinylarginine dihydrolase (EC 2.6.1.69), encoded by (SESB_RS19285 or WP_000123944.1) or (WP_000410843.1 or SESB_RS00265).
- 2-Oxoglutarate + N2-Succinyl-L-ornithine -> L-glutamate + N2-Succinyl-L-glutamate 5-semialdehyde in the cytosol. Succinylornithine transaminase (EC 2.6.1.81), encoded by SESB_RS19270.
- H2O + NAD+ + N2-Succinyl-L-glutamate 5-semialdehyde -> 2 H+ + NADH + N2-Succinyl-L-glutamate in the cytosol. Succinylglutamic semialdehyde dehydrogenase (EC 1.2.1.71), encoded by SESB_RS19280.
- H2O + N2-Succinyl-L-glutamate -> L-glutamate + Succinate in the cytosol. Succinylglutamate desuccinylase (EC 3.5.1.96), encoded by (WP_000368453.1 or SESB_RS19290) or (SESB_RS19290 or WP_000368453.1).
- ATP + CO2 + Ammonium <-> ADP + Carbamoyl phosphate + 2 H+ in the cytosol. Carbamate kinase (EC 2.7.2.2), encoded by SESB_RS00260 or WP_000428751.1.
- N(2)-acetyl-L-ornithine + Carbamoyl phosphate -> N-Acetyl-L-citrulline + phosphate in the cytosol. N-acetylornithine carbamoyltransferase (EC 2.1.3.9), encoded by WP_000087333.1 or SESB_RS06895 or SESB_RS15960 or WP_000098648.1 or WP_000593028.1.
- creatinine + H2O + H+ <-> N-Methylhydantoin + Ammonium in the cytosol. Creatinine iminohydrolase, encoded by SESB_RS13920 or WP_001176283.1.
- 2-Oxoglutarate + erythro-4-hydroxy-L-glutamate(1-) -> 4-hydroxy-2-oxoglutarate(2-) + L-glutamate in the cytosol. L-Erythro-4-Hydroxyglutamate:2-Oxoglutarate Aminotransferase (EC 2.6.1.1), encoded by SESB_RS11070.
- 4-hydroxy-2-oxoglutarate(2-) <-> glyoxylate + Pyruvate in the cytosol. 2-dehydro-3-deoxy-phosphogluconate aldolase (EC 4.1.2.14), encoded by ((SESB_RS00165 or SESB_RS03675 or SESB_RS17225) and SESB_RS17225) or (SESB_RS03675 or SESB_RS17225 or SESB_RS00165).
- gamma-glutamyl-gamma-butyraldehyde + H2O + NADP+ <-> gamma-glutamyl-gamma aminobutyric acid + 2 H+ + NADPH in the cytosol. gamma-glutamyl-gamma aminobutyric acid dehydrogenase (EC 1.2.1.-), encoded by WP_000799940.1 or WP_001289141.1 or SESB_RS02550.
- gamma-glutamyl-gamma-butyraldehyde + H2O + NAD+ <-> gamma-glutamyl-gamma aminobutyric acid + 2 H+ + NADH in the cytosol. Gamma-glutamyl-gamma aminobutyric acid dehydrogenase, NAD (EC 1.2.1.-), encoded by WP_000799940.1 or WP_001289141.1 or SESB_RS02550.
- S-Adenosyl-L-methionine + [Myeline basic protein] L-arginine <-> S-Adenosyl-L-homocysteine + H+ + [Myeline basic protein] N(omega)-methyl-L-arginine in the cytosol. S-Adenosyl-L-methionine:[myelin-basic-protein]-arginine N-omega methyltransferase, encoded by WP_000095976.1.
- 5-Methylthioadenosine + H2O -> 5-Methylthio-D-ribose + Adenine in the cytosol. methylthioadenosine nucleosidase (EC 3.2.2.16), encoded by SESB_RS01920 and SESB_RS01920.
- NADP+ + L-proline <-> 1-Pyrroline-5-carboxylate + 2 H+ + NADPH in the cytosol. L-ProlineNADP+ 5-oxidoreductase (EC 1.5.1.2), encoded by WP_000412193.1 or SESB_RS12750.
- NAD+ + L-proline -> 1-Pyrroline-5-carboxylate + 2 H+ + NADH in the cytosol. L-ProlineNAD+ 5-Oxidoreductase (EC 1.5.1.2, 1.5.99.8), encoded by WP_000412193.1 or SESB_RS12750.
- FAD + L-proline -> 1-Pyrroline-5-carboxylate + FADH2 + H+ in the cytosol. Proline Dehydrogenase (EC 1.5.-.-, 1.5.99.8), encoded by SESB_RS11425.
- trans-4-hydroxy-L-proline + FAD <-> L-1-Pyrroline-3-hydroxy-5-carboxylate + FADH2 + H+ in the cytosol. Proline dehydrogenase (trans-4-Hydroxy-L-proline) (EC 1.5.99.8), encoded by SESB_RS11425.
- Glutathionylspermidine + H2O -> Reduced glutathione + Spermidine in the cytosol. Glutathionylspermidine amidase (EC 3.5.1.78), encoded by SESB_RS15365.
- ATP + Reduced glutathione + Spermidine -> ADP + Glutathionylspermidine + H+ + phosphate in the cytosol. Glutathionylspermidine synthetase (EC 6.3.1.8), encoded by WP_000442833.1 or SESB_RS15365.
- Acetyl-CoA + Spermidine -> N(1)-acetylspermidinium(2+) + CoA + H+ in the cytosol. Spermidine acetyltransferase (EC 2.3.1.57), encoded by WP_000199997.1 or SESB_RS04490.
- Acetyl-CoA + Spermidine -> CoA + H+ + N(8)-acetylspermidinium(2+) in the cytosol. Spermidine acetyltransferase (N8) (EC 2.3.1.57, 2.6.1.29), encoded by WP_000199997.1 or SESB_RS04490.

Subsystem: Arginine and proline metabolism